One subsystem of Gut microbiome atlas model msp_0800, a genome-scale metabolic model of Eggerthella sp. 51 9 & CAG:209 (metagenomic species pangenome msp_0800): 3 reactions.
The model file names no subsystems; reactions are grouped by the subsystem or pathway that their identifiers have in BiGG, VMH, KEGG or MetaCyc, so a group may be only a fragment of its pathway.

1. Acetyl-CoA:orthophosphate acetyltransferase, EC 2.3.1.8
   Phosphate + Acetyl-CoA + H+ <-> CoA + Acetylphosphate  (cytosol)

2. ATP:acetate phosphotransferase, EC 2.7.2.1, 2.7.2.15
   ADP + Acetylphosphate -> ATP + Acetate + H+  (cytosol)

3. rxn01758
   H2O + NAD + 3-Sulfinoalanine -> NADH + H+ + L-Cysteate  (cytosol)

Subsystem: Taurine and hypotaurine metabolism